Reactions with no subsystem in Staphylococcus aureus subsp. aureus MSSA476 (part 2 of 5)
Subsystem of Staphylococcus aureus subsp. aureus MSSA476 SEED model (ModelSEED/ProjectNotebooks), a genome-scale metabolic model of Staphylococcus aureus subsp. aureus MSSA476. It holds 577 reactions and 356 genes.

reaction | equation | compartment | EC | gene rule | PMID
Phosphatidylglycerol synthase (n-C18:1) | Glycerol-3-phosphate + CDP-1,2-dioctadec-11-enoylglycerol <-> CMP + Phosphatidylglycerophosphate dioctadec-11-enoyl | cytosol | 2.7.8.5 | peg.1210 | -
Lysophospholipase L2 (2-acylglycerophosphotidate, n-C12:0) | H2O + 2-dodecanoyl-sn-glycerol 3-phosphate <-> H+ + Glycerol-3-phosphate + ddca | cytosol | 3.1.1.5 | (peg.1676) or (peg.1229) | -
glycerol-3-phosphate acyltransferase (C16:1) | Glycerol-3-phosphate + Hexadecenoyl-ACP -> ACP + 1-hexadec-9-enoyl-sn-glycerol 3-phosphate | cytosol | 2.3.1.15 | peg.1284 and peg.1156 | -
1-hexadec-7-enoyl-sn-glycerol 3-phosphate O-acyltransferase (n-C16:1) | Hexadecenoyl-ACP + 1-hexadec-9-enoyl-sn-glycerol 3-phosphate -> ACP + 1,2-dihexadec-9-enoyl-sn-glycerol 3-phosphate | cytosol | 2.3.1.51 | peg.1639 | -
diacylglycerol kinase (n-C16:1) | ATP + 1,2-Diacyl-sn-glycerol dihexadec-9-enoyl <-> ADP + 1,2-dihexadec-9-enoyl-sn-glycerol 3-phosphate | cytosol | 2.7.1.107 | peg.1492 | -
CDP-diacylglycerol synthetase (n-C16:1) | CTP + 1,2-dihexadec-9-enoyl-sn-glycerol 3-phosphate <-> PPi + CDP-1,2-dihexadec-9-enoylglycerol | cytosol | 2.7.7.41 | peg.1188 | -
Lysophospholipase L2 (2-acylglycerophosphotidate, n-C16:1) | H2O + 2-hexadec-9-enoyl-sn-glycerol 3-phosphate <-> H+ + Glycerol-3-phosphate + hexadecenoate | cytosol | 3.1.1.5 | (peg.1676) or (peg.1229) | -
Lysophospholipase L1 (2-acylglycerophosphotidate, n-C18:1) (periplasm) | H2O + 1-octadec-11-enoyl-sn-glycerol 3-phosphate <-> H+ + Glycerol-3-phosphate + octadecenoate | cytosol | 3.1.1.5 | (peg.1676) or (peg.1229) | -
glycerol-3-phosphate acyltransferase (C18:1) | Glycerol-3-phosphate + Octadecenoyl-ACP -> ACP + 1-octadec-11-enoyl-sn-glycerol 3-phosphate | cytosol | 2.3.1.15 | peg.1284 and peg.1156 | -
1-octadec-7-enoyl-sn-glycerol 3-phosphate O-acyltransferase (n-C18:1) | Octadecenoyl-ACP + 1-octadec-11-enoyl-sn-glycerol 3-phosphate -> ACP + 1,2-dioctadec-11-enoyl-sn-glycerol 3-phosphate | cytosol | 2.3.1.51 | peg.1639 | -
CDP-diacylglycerol synthetase (n-C18:1) | CTP + 1,2-dioctadec-11-enoyl-sn-glycerol 3-phosphate <-> PPi + CDP-1,2-dioctadec-11-enoylglycerol | cytosol | 2.7.7.41 | peg.1188 | -
diacylglycerol kinase (n-C18:1) | ATP + 1,2-Diacyl-sn-glycerol dioctadec-11-enoyl <-> ADP + 1,2-dioctadec-11-enoyl-sn-glycerol 3-phosphate | cytosol | 2.7.1.107 | peg.1492 | -
Lysophospholipase L1 (2-acylglycerophosphoglycerol, n-C18:1) (periplasm) | H2O + 1-Acyl-sn-glycero-3-phosphoglycerol octadec-11-enoyl <-> H+ + Glycerophosphoglycerol + octadecenoate | cytosol | 3.1.1.5 | (peg.1676) or (peg.1229) | -
Lysophospholipase L1 (2-acylglycerophosphoglycerol, n-C16:1) (periplasm) | H2O + 1-Acyl-sn-glycero-3-phosphoglycerol hexadec-9-enoyl <-> H+ + Glycerophosphoglycerol + hexadecenoate | cytosol | 3.1.1.5 | (peg.1676) or (peg.1229) | -
Lysophospholipase L2 (2-acylglycerophosphoglycerol, n-C12:0) | H2O + 2-Acyl-sn-glycero-3-phosphoglycerol dodecanoyl <-> H+ + ddca + Glycerophosphoglycerol | cytosol | 3.1.1.5 | (peg.1676) or (peg.1229) | -
Lysophospholipase L2 (2-acylglycerophosphoethanolamine, n-C12:0) | H2O + 2-Acyl-sn-glycero-3-phosphoethanolamine dodecanoyl <-> H+ + Glycerophosphoethanolamine + ddca | cytosol | 3.1.1.5 | (peg.1676) or (peg.1229) | -
Lysophospholipase L2 (2-acylglycerophosphoethanolamine, n-C16:0) | H2O + 2-Acyl-sn-glycero-3-phosphoethanolamine (n-C16:0) <-> H+ + Palmitate + Glycerophosphoethanolamine | cytosol | 3.1.1.5 | (peg.1676) or (peg.1229) | -
Lysophospholipase L2 (2-acylglycerophosphoglycerol, n-C16:0) | H2O + 2-Acyl-sn-glycero-3-phosphoglycerol hexadecanoyl <-> H+ + Palmitate + Glycerophosphoglycerol | cytosol | 3.1.1.5 | (peg.1676) or (peg.1229) | -
Lysophospholipase L2 (2-acylglycerophosphoglycerol, n-C16:1) | H2O + 2-Acyl-sn-glycero-3-phosphoglycerol hexadec-9-enoyl <-> H+ + Glycerophosphoglycerol + hexadecenoate | cytosol | 3.1.1.5 | (peg.1676) or (peg.1229) | -
Lysophospholipase L2 (2-acylglycerophosphoglycerol, n-C14:1) | H2O + 2-Acyl-sn-glycero-3-phosphoglycerol tetradec-7-enoyl <-> H+ + Glycerophosphoglycerol + tetradecenoate | cytosol | 3.1.1.5 | (peg.1676) or (peg.1229) | -
Lysophospholipase L1 (2-acylglycerophosphoglycerol, n-C14:1) (periplasm) | H2O + 1-Acyl-sn-glycero-3-phosphoglycerol tetradec-7-enoyl <-> H+ + Glycerophosphoglycerol + tetradecenoate | cytosol | 3.1.1.5 | (peg.1676) or (peg.1229) | -
Lysophospholipase L1 (2-acylglycerophosphoglycerol, n-C14:0) (periplasm) | H2O + 1-Acyl-sn-glycero-3-phosphoglycerol tetradecanoyl <-> H+ + Glycerophosphoglycerol + Myristic acid | cytosol | 3.1.1.5 | (peg.1676) or (peg.1229) | -
Lysophospholipase L1 (2-acylglycerophosphoglycerol, n-C18:0) (periplasm) | H2O + 1-Acyl-sn-glycero-3-phosphoglycerol octadecanoyl <-> H+ + Glycerophosphoglycerol + ocdca_C18H35O2 | cytosol | 3.1.1.5 | (peg.1676) or (peg.1229) | -
Lysophospholipase L1 (2-acylglycerophosphoglycerol, n-C18:0) (periplasm) | H2O + 1-Acyl-sn-glycero-3-phosphoglycerol octadecanoyl <-> H+ + ocdca + Glycerophosphoglycerol | cytosol | 3.1.1.5 | (peg.1676) or (peg.1229) | -
fatty-acid--CoA ligase (octadecanoate) | ATP + CoA + H+ + ocdca -> PPi + AMP + strcoa | cytosol | 6.2.1.3 | (peg.528) or (peg.199) | -
Lysophospholipase L2 (2-acylglycerophosphoethanolamine, n-C18:0) | H2O + 2-Acyl-sn-glycero-3-phosphoethanolamine (n-C18:0) <-> H+ + Glycerophosphoethanolamine + ocdca | cytosol | 3.1.1.5 | (peg.1676) or (peg.1229) | -
Lysophospholipase L1 (2-acylglycerophosphoethanolamine, n-C14:0) (periplasm) | H2O + 1-Acyl-sn-glycero-3-phosphoethanolamine tetradecanoyl <-> H+ + Glycerophosphoethanolamine + Myristic acid | cytosol | 3.1.1.5 | (peg.1676) or (peg.1229) | -
Lysophospholipase L2 (2-acylglycerophosphoethanolamine, n-C14:0) | H2O + 2-Acyl-sn-glycero-3-phosphoethanolamine tetradecanoyl <-> H+ + Glycerophosphoethanolamine + Myristic acid | cytosol | 3.1.1.5 | (peg.1676) or (peg.1229) | -
fatty-acid--CoA ligase (tetradecanoate) | ATP + CoA + H+ + Myristic acid -> PPi + AMP + Myristoyl-CoA | cytosol | 6.2.1.3 | (peg.528) or (peg.199) | -
Lysophospholipase L2 (2-acylglycerophosphoglycerol, n-C14:0) | H2O + 2-Acyl-sn-glycero-3-phosphoglycerol tetradecanoyl <-> H+ + Glycerophosphoglycerol + Myristic acid | cytosol | 3.1.1.5 | (peg.1676) or (peg.1229) | -
Lysophospholipase L2 (2-acylglycerophosphoglycerol, n-C18:0) | H2O + 2-Acyl-sn-glycero-3-phosphoglycerol octadecanoyl <-> H+ + ocdca + Glycerophosphoglycerol | cytosol | 3.1.1.5 | (peg.1676) or (peg.1229) | -
fatty-acid--CoA ligase (hexadecenoate), peroxisomal | ATP + CoA + H+ + hexadecenoate -> PPi + AMP + Hexadecenoyl-CoA | cytosol | 6.2.1.3 | (peg.528) or (peg.199) | -
fatty-acid--CoA ligase (octadecenoate) | ATP + CoA + H+ + octadecenoate -> PPi + AMP + Octadecenoyl-CoA | cytosol | 6.2.1.3 | (peg.528) or (peg.199) | -
4-methyl-3-oxo-hexanoyl-ACP:NADP+ oxidoreductase | NADPH + H+ + 4-methyl-3-oxo-hexanoyl-ACP <-> NADP + 4-methyl-3-hydroxy-hexanoyl-ACP | cytosol | 1.1.1.0 | peg.1158 | -
4-methyl-3-hydroxy-hexanoyl-ACP hydro-lyase | 4-methyl-3-hydroxy-hexanoyl-ACP <-> H2O + 4-methyl-trans-hex-2-enoyl-ACP | cytosol | 4.2.1.0 | peg.1979 | -
4-methyl-trans-hex-2-enoyl-ACP:NAD+ oxidoreductase (A-specific) | NADH + H+ + 4-methyl-trans-hex-2-enoyl-ACP -> NAD + 4-methyl-hexanoyl-ACP | cytosol | 1.3.1.0 | peg.874 | -
4-methyl-hexanoyl-ACP:malonyl-[acyl-carrier-protein] C-acyltransferase (decarboxylating) | H+ + Malonyl-acyl-carrierprotein- + 4-methyl-hexanoyl-ACP -> CO2 + ACP + 6-methyl-3-oxo-octanoyl-ACP | cytosol | 2.3.1.0 | peg.847 and peg.847 and peg.848 | -
6-methyl-3-oxo-octanoyl-ACP:NADP+ oxidoreductase | NADPH + H+ + 6-methyl-3-oxo-octanoyl-ACP <-> NADP + 6-methyl-3-hydroxy-octanoyl-ACP | cytosol | 1.1.1.0 | peg.1158 | -
6-methyl-3-hydroxy-octanoyl-ACP hydro-lyase | 6-methyl-3-hydroxy-octanoyl-ACP <-> H2O + 6-methyl-trans-oct-2-enoyl-ACP | cytosol | 4.2.1.0 | peg.1979 | -
6-methyl-trans-oct-2-enoyl-ACP:NAD+ oxidoreductase (A-specific) | NADH + H+ + 6-methyl-trans-oct-2-enoyl-ACP -> NAD + 6-methyl-octanoyl-ACP | cytosol | 1.3.1.0 | peg.874 | -
6-methyl-octanoyl-ACP:malonyl-[acyl-carrier-protein] C-acyltransferase (decarboxylating) | H+ + Malonyl-acyl-carrierprotein- + 6-methyl-octanoyl-ACP -> CO2 + ACP + 8-methyl-3-oxo-decanoyl-ACP | cytosol | 2.3.1.0 | peg.847 and peg.847 and peg.848 | -
8-methyl-3-oxo-decanoyl-ACP:NADP+ oxidoreductase | NADPH + H+ + 8-methyl-3-oxo-decanoyl-ACP <-> NADP + 8-methyl-3-hydroxy-decanoyl-ACP | cytosol | 1.1.1.0 | peg.1158 | -
8-methyl-3-hydroxy-decanoyl-ACP hydro-lyase | 8-methyl-3-hydroxy-decanoyl-ACP <-> H2O + 8-methyl-trans-dec-2-enoyl-ACP | cytosol | 4.2.1.0 | peg.1979 | -
8-methyl-trans-dec-2-enoyl-ACP:NAD+ oxidoreductase (A-specific) | NADH + H+ + 8-methyl-trans-dec-2-enoyl-ACP -> NAD + 8-methyl-decanoyl-ACP | cytosol | 1.3.1.0 | peg.874 | -
8-methyl-decanoyl-ACP:malonyl-[acyl-carrier-protein] C-acyltransferase (decarboxylating) | H+ + Malonyl-acyl-carrierprotein- + 8-methyl-decanoyl-ACP -> CO2 + ACP + 10-methyl-3-oxo-dodecanoyl-ACP | cytosol | 2.3.1.0 | peg.847 and peg.847 and peg.848 | -
10-methyl-3-oxo-dodecanoyl-ACP:NADP+ oxidoreductase | NADPH + H+ + 10-methyl-3-oxo-dodecanoyl-ACP <-> NADP + 10-methyl-3-hydroxy-dodecanoyl-ACP | cytosol | 1.1.1.0 | peg.1158 | -
10-methyl-3-hydroxy-dodecanoyl-ACP hydro-lyase | 10-methyl-3-hydroxy-dodecanoyl-ACP <-> H2O + 10-methyl-trans-dodec-2-enoyl-ACP | cytosol | 4.2.1.0 | peg.1979 | -
10-methyl-trans-dodec-2-enoyl-ACP:NAD+ oxidoreductase (A-specific) | NADH + H+ + 10-methyl-trans-dodec-2-enoyl-ACP -> NAD + 10-methyl-dodecanoyl-ACP | cytosol | 1.3.1.0 | peg.874 | -
10-methyl-dodecanoyl-ACP:malonyl-[acyl-carrier-protein] C-acyltransferase (decarboxylating) | H+ + Malonyl-acyl-carrierprotein- + 10-methyl-dodecanoyl-ACP -> CO2 + ACP + 12-methyl-3-oxo-tetra-decanoyl-ACP | cytosol | 2.3.1.0 | peg.847 and peg.847 and peg.848 | -
12-methyl-3-oxo-tetra-decanoyl-ACP:NADP+ oxidoreductase | NADPH + H+ + 12-methyl-3-oxo-tetra-decanoyl-ACP <-> NADP + 12-methyl-3-hydroxy-tetra-decanoyl-ACP | cytosol | 1.1.1.0 | peg.1158 | -
12-methyl-3-hydroxy-tetra-decanoyl-ACP hydro-lyase | 12-methyl-3-hydroxy-tetra-decanoyl-ACP <-> H2O + 12-methyl-trans-tetra-dec-2-enoyl-ACP | cytosol | 4.2.1.0 | peg.1979 | -
12-methyl-trans-tetra-dec-2-enoyl-ACP:NAD+ oxidoreductase (A-specific) | NADH + H+ + 12-methyl-trans-tetra-dec-2-enoyl-ACP -> NAD + 12-methyl-tetra-decanoyl-ACP | cytosol | 1.3.1.0 | peg.874 | -
12-methyl-tetra-decanoyl-ACP:malonyl-[acyl-carrier-protein] C-acyltransferase (decarboxylating) | H+ + Malonyl-acyl-carrierprotein- + 12-methyl-tetra-decanoyl-ACP -> CO2 + ACP + 14-methyl-3-oxo-hexa-decanoyl-ACP | cytosol | 2.3.1.0 | peg.847 and peg.847 and peg.848 | -
14-methyl-3-oxo-hexa-decanoyl-ACP:NADP+ oxidoreductase | NADPH + H+ + 14-methyl-3-oxo-hexa-decanoyl-ACP <-> NADP + 14-methyl-3-hydroxy-hexa-decanoyl-ACP | cytosol | 1.1.1.0 | peg.1158 | -
14-methyl-3-hydroxy-hexa-decanoyl-ACP hydro-lyase | 14-methyl-3-hydroxy-hexa-decanoyl-ACP <-> H2O + 14-methyl-trans-hexa-dec-2-enoyl-ACP | cytosol | 4.2.1.0 | peg.1979 | -
14-methyl-trans-hexa-dec-2-enoyl-ACP:NAD+ oxidoreductase (A-specific) | NADH + H+ + 14-methyl-trans-hexa-dec-2-enoyl-ACP -> NAD + 14-methyl-hexa-decanoyl-ACP | cytosol | 1.3.1.0 | peg.874 | -
palmitoyl-1-acylglycerol-3-phosphate O-acyltransferase | Palmitoyl-CoA + 1-hexadecanoyl-sn-glycerol 3-phosphate -> CoA + 1,2-dihexadecanoyl-sn-glycerol 3-phosphate | cytosol | 2.3.1.51 | peg.1639 | -
diacylglycerol kinase (n-C16:0) | ATP + 1,2-Diacyl-sn-glycerol dihexadecanoyl <-> ADP + 1,2-dihexadecanoyl-sn-glycerol 3-phosphate | cytosol | 2.7.1.107 | peg.1492 | -
CDP-diacylglycerol synthetase (n-C16:0) | CTP + 1,2-dihexadecanoyl-sn-glycerol 3-phosphate <-> PPi + CDP-1,2-dihexadecanoylglycerol | cytosol | 2.7.7.41 | peg.1188 | -
1-hexadecanoyl-sn-glycerol 3-phosphate O-acyltransferase (n-C16:0) | Palmitoyl-ACP + 1-hexadecanoyl-sn-glycerol 3-phosphate -> ACP + 1,2-dihexadecanoyl-sn-glycerol 3-phosphate | cytosol | 2.3.1.51 | peg.1639 | -
1-tetradecanoyl-sn-glycerol 3-phosphate O-acyltransferase (n-C14:0) | Myristoyl-ACP + 1-tetradecanoyl-sn-glycerol 3-phosphate -> ACP + 1,2-ditetradecanoyl-sn-glycerol 3-phosphate | cytosol | 2.3.1.51 | peg.1639 | -
Isobranched carbiolipin synthesis | 0.0002371 Isoheptadecanoylcardiolipin (B. subtilis) + 0.0002576 Isopentadecanoylcardiolipin (B. subtilis) + 0.0002469 Isohexadecanoylcardiolipin (B. subtilis) <-> Isobranched carbiolipin | cytosol | - | UNIVERSAL | -
Isobranched phosphatidylglycerol synthesis | 0.0003338 Diisoheptadecanoylphosphatidylglycerol + 0.0003759 Diisotetradecanoylphosphatidylglycerol + 0.0003608 Diisopentadecanoylphosphatidylglycerol + 0.0003467 Diisohexadecanoylphosphatidylglycerol <-> Isobranched phosphatidylglycerol | cytosol | - | UNIVERSAL | -
5-methyl-3-oxo-hexanoyl-ACP:NADP+ oxidoreductase | NADPH + H+ + 5-methyl-3-oxo-hexanoyl-ACP <-> NADP + 5-methyl-3-hydroxy-hexanoyl-ACP | cytosol | 1.1.1.0 | peg.1158 | -
5-methyl-3-hydroxy-hexanoyl-ACP hydro-lyase | 5-methyl-3-hydroxy-hexanoyl-ACP <-> H2O + 5-methyl-trans-hex-2-enoyl-ACP | cytosol | 4.2.1.0 | peg.1979 | -
5-methyl-trans-hex-2-enoyl-ACP:NAD+ oxidoreductase (A-specific) | NADH + H+ + 5-methyl-trans-hex-2-enoyl-ACP -> NAD + 5-methyl-hexanoyl-ACP | cytosol | 1.3.1.0 | peg.874 | -
5-methyl-hexanoyl-ACP:malonyl-[acyl-carrier-protein] C-acyltransferase (decarboxylating) | H+ + Malonyl-acyl-carrierprotein- + 5-methyl-hexanoyl-ACP -> CO2 + ACP + 7-methyl-3-oxo-octanoyl-ACP | cytosol | 2.3.1.0 | peg.847 and peg.847 and peg.848 | -
7-methyl-3-oxo-octanoyl-ACP:NADP+ oxidoreductase | NADPH + H+ + 7-methyl-3-oxo-octanoyl-ACP <-> NADP + 7-methyl-3-hydroxy-octanoyl-ACP | cytosol | 1.1.1.0 | peg.1158 | -
7-methyl-3-hydroxy-octanoyl-ACP hydro-lyase | 7-methyl-3-hydroxy-octanoyl-ACP <-> H2O + 7-methyl-trans-oct-2-enoyl-ACP | cytosol | 4.2.1.0 | peg.1979 | -
7-methyl-trans-oct-2-enoyl-ACP:NAD+ oxidoreductase (A-specific) | NADH + H+ + 7-methyl-trans-oct-2-enoyl-ACP -> NAD + 7-methyl-octanoyl-ACP | cytosol | 1.3.1.0 | peg.874 | -
7-methyl-octanoyl-ACP:malonyl-[acyl-carrier-protein] C-acyltransferase (decarboxylating) | H+ + Malonyl-acyl-carrierprotein- + 7-methyl-octanoyl-ACP -> CO2 + ACP + 9-methyl-3-oxo-decanoyl-ACP | cytosol | 2.3.1.0 | peg.847 and peg.847 and peg.848 | -
9-methyl-3-oxo-decanoyl-ACP:NADP+ oxidoreductase | NADPH + H+ + 9-methyl-3-oxo-decanoyl-ACP <-> NADP + 9-methyl-3-hydroxy-decanoyl-ACP | cytosol | 1.1.1.0 | peg.1158 | -
9-methyl-3-hydroxy-decanoyl-ACP hydro-lyase | 9-methyl-3-hydroxy-decanoyl-ACP <-> H2O + 9-methyl-trans-dec-2-enoyl-ACP | cytosol | 4.2.1.0 | peg.1979 | -
9-methyl-trans-dec-2-enoyl-ACP:NAD+ oxidoreductase (A-specific) | NADH + H+ + 9-methyl-trans-dec-2-enoyl-ACP -> NAD + 9-methyl-decanoyl-ACP | cytosol | 1.3.1.0 | peg.874 | -
9-methyl-decanoyl-ACP:malonyl-[acyl-carrier-protein] C-acyltransferase (decarboxylating) | H+ + Malonyl-acyl-carrierprotein- + 9-methyl-decanoyl-ACP -> CO2 + ACP + 11-methyl-3-oxo-dodecanoyl-ACP | cytosol | 2.3.1.0 | peg.847 and peg.847 and peg.848 | -
11-methyl-3-oxo-dodecanoyl-ACP:NADP+ oxidoreductase | NADPH + H+ + 11-methyl-3-oxo-dodecanoyl-ACP <-> NADP + 11-methyl-3-hydroxy-dodecanoyl-ACP | cytosol | 1.1.1.0 | peg.1158 | -
11-methyl-3-hydroxy-dodecanoyl-ACP hydro-lyase | 11-methyl-3-hydroxy-dodecanoyl-ACP <-> H2O + 11-methyl-trans-dodec-2-enoyl-ACP | cytosol | 4.2.1.0 | peg.1979 | -
11-methyl-trans-dodec-2-enoyl-ACP:NAD+ oxidoreductase (A-specific) | NADH + H+ + 11-methyl-trans-dodec-2-enoyl-ACP -> NAD + 11-methyl-dodecanoyl-ACP | cytosol | 1.3.1.0 | peg.874 | -
11-methyl-dodecanoyl-ACP:malonyl-[acyl-carrier-protein] C-acyltransferase (decarboxylating) | H+ + Malonyl-acyl-carrierprotein- + 11-methyl-dodecanoyl-ACP -> CO2 + ACP + 13-methyl-3-oxo-tetra-decanoyl-ACP | cytosol | 2.3.1.0 | peg.847 and peg.847 and peg.848 | -
13-methyl-3-oxo-tetra-decanoyl-ACP:NADP+ oxidoreductase | NADPH + H+ + 13-methyl-3-oxo-tetra-decanoyl-ACP <-> NADP + 13-methyl-3-hydroxy-tetra-decanoyl-ACP | cytosol | 1.1.1.0 | peg.1158 | -
13-methyl-3-hydroxy-tetra-decanoyl-ACP hydro-lyase | 13-methyl-3-hydroxy-tetra-decanoyl-ACP <-> H2O + 13-methyl-trans-tetra-dec-2-enoyl-ACP | cytosol | 4.2.1.0 | peg.1979 | -
13-methyl-trans-tetra-dec-2-enoyl-ACP:NAD+ oxidoreductase (A-specific) | NADH + H+ + 13-methyl-trans-tetra-dec-2-enoyl-ACP -> NAD + 13-methyl-tetra-decanoyl-ACP | cytosol | 1.3.1.0 | peg.874 | -
13-methyl-tetra-decanoyl-ACP:malonyl-[acyl-carrier-protein] C-acyltransferase (decarboxylating) | H+ + Malonyl-acyl-carrierprotein- + 13-methyl-tetra-decanoyl-ACP -> CO2 + ACP + 15-methyl-3-oxo-hexa-decanoyl-ACP | cytosol | 2.3.1.0 | peg.847 and peg.847 and peg.848 | -
15-methyl-3-oxo-hexa-decanoyl-ACP:NADP+ oxidoreductase | NADPH + H+ + 15-methyl-3-oxo-hexa-decanoyl-ACP <-> NADP + 15-methyl-3-hydroxy-hexa-decanoyl-ACP | cytosol | 1.1.1.0 | peg.1158 | -
15-methyl-3-hydroxy-hexa-decanoyl-ACP hydro-lyase | 15-methyl-3-hydroxy-hexa-decanoyl-ACP <-> H2O + 15-methyl-trans-hexa-dec-2-enoyl-ACP | cytosol | 4.2.1.0 | peg.1979 | -
15-methyl-trans-hexa-dec-2-enoyl-ACP:NAD+ oxidoreductase (A-specific) | NADH + H+ + 15-methyl-trans-hexa-dec-2-enoyl-ACP -> NAD + 15-methyl-hexa-decanoyl-ACP | cytosol | 1.3.1.0 | peg.874 | -
4-methyl-3-oxo-pentanoyl-ACP:NADP+ oxidoreductase | NADPH + H+ + 4-methyl-3-oxo-pentanoyl-ACP <-> NADP + 4-methyl-3-hydroxy-pentanoyl-ACP | cytosol | 1.1.1.0 | peg.1158 | -
4-methyl-3-hydroxy-pentanoyl-ACP hydro-lyase | 4-methyl-3-hydroxy-pentanoyl-ACP <-> H2O + 4-methyl-trans-pent-2-enoyl-ACP | cytosol | 4.2.1.0 | peg.1979 | -
4-methyl-trans-pent-2-enoyl-ACP:NAD+ oxidoreductase (A-specific) | NADH + H+ + 4-methyl-trans-pent-2-enoyl-ACP -> NAD + 4-methyl-pentanoyl-ACP | cytosol | 1.3.1.0 | peg.874 | -
4-methyl-pentanoyl-ACP:malonyl-[acyl-carrier-protein] C-acyltransferase (decarboxylating) | H+ + Malonyl-acyl-carrierprotein- + 4-methyl-pentanoyl-ACP -> CO2 + ACP + 6-methyl-3-oxo-heptanoyl-ACP | cytosol | 2.3.1.0 | peg.847 and peg.847 and peg.848 | -
6-methyl-3-oxo-heptanoyl-ACP:NADP+ oxidoreductase | NADPH + H+ + 6-methyl-3-oxo-heptanoyl-ACP <-> NADP + 6-methyl-3-hydroxy-heptanoyl-ACP | cytosol | 1.1.1.0 | peg.1158 | -
6-methyl-3-hydroxy-heptanoyl-ACP hydro-lyase | 6-methyl-3-hydroxy-heptanoyl-ACP <-> H2O + 6-methyl-trans-hept-2-enoyl-ACP | cytosol | 4.2.1.0 | peg.1979 | -
6-methyl-trans-hept-2-enoyl-ACP:NAD+ oxidoreductase (A-specific) | NADH + H+ + 6-methyl-trans-hept-2-enoyl-ACP -> NAD + 6-methyl-heptanoyl-ACP | cytosol | 1.3.1.0 | peg.874 | -
6-methyl-heptanoyl-ACP:malonyl-[acyl-carrier-protein] C-acyltransferase (decarboxylating) | H+ + Malonyl-acyl-carrierprotein- + 6-methyl-heptanoyl-ACP -> CO2 + ACP + 8-methyl-3-oxo-nonanoyl-ACP | cytosol | 2.3.1.0 | peg.847 and peg.847 and peg.848 | -
8-methyl-3-oxo-nonanoyl-ACP:NADP+ oxidoreductase | NADPH + H+ + 8-methyl-3-oxo-nonanoyl-ACP <-> NADP + 8-methyl-3-hydroxy-nonanoyl-ACP | cytosol | 1.1.1.0 | peg.1158 | -
8-methyl-3-hydroxy-nonanoyl-ACP hydro-lyase | 8-methyl-3-hydroxy-nonanoyl-ACP <-> H2O + 8-methyl-trans-non-2-enoyl-ACP | cytosol | 4.2.1.0 | peg.1979 | -
8-methyl-trans-non-2-enoyl-ACP:NAD+ oxidoreductase (A-specific) | NADH + H+ + 8-methyl-trans-non-2-enoyl-ACP -> NAD + 8-methyl-nonanoyl-ACP | cytosol | 1.3.1.0 | peg.874 | -
8-methyl-nonanoyl-ACP:malonyl-[acyl-carrier-protein] C-acyltransferase (decarboxylating) | H+ + Malonyl-acyl-carrierprotein- + 8-methyl-nonanoyl-ACP -> CO2 + ACP + 10-methyl-3-oxo-undecanoyl-ACP | cytosol | 2.3.1.0 | peg.847 and peg.847 and peg.848 | -
10-methyl-3-oxo-undecanoyl-ACP:NADP+ oxidoreductase | NADPH + H+ + 10-methyl-3-oxo-undecanoyl-ACP <-> NADP + 10-methyl-3-hydroxy-undecanoyl-ACP | cytosol | 1.1.1.0 | peg.1158 | -
10-methyl-3-hydroxy-undecanoyl-ACP hydro-lyase | 10-methyl-3-hydroxy-undecanoyl-ACP <-> H2O + 10-methyl-trans-undec-2-enoyl-ACP | cytosol | 4.2.1.0 | peg.1979 | -
10-methyl-trans-undec-2-enoyl-ACP:NAD+ oxidoreductase (A-specific) | NADH + H+ + 10-methyl-trans-undec-2-enoyl-ACP -> NAD + 10-methyl-undecanoyl-ACP | cytosol | 1.3.1.0 | peg.874 | -
10-methyl-undecanoyl-ACP:malonyl-[acyl-carrier-protein] C-acyltransferase (decarboxylating) | H+ + Malonyl-acyl-carrierprotein- + 10-methyl-undecanoyl-ACP -> CO2 + ACP + 12-methyl-3-oxo-tridecanoyl-ACP | cytosol | 2.3.1.0 | peg.847 and peg.847 and peg.848 | -
12-methyl-3-oxo-tridecanoyl-ACP:NADP+ oxidoreductase | NADPH + H+ + 12-methyl-3-oxo-tridecanoyl-ACP <-> NADP + 12-methyl-3-hydroxy-tridecanoyl-ACP | cytosol | 1.1.1.0 | peg.1158 | -
12-methyl-3-hydroxy-tridecanoyl-ACP hydro-lyase | 12-methyl-3-hydroxy-tridecanoyl-ACP <-> H2O + 12-methyl-trans-tridec-2-enoyl-ACP | cytosol | 4.2.1.0 | peg.1979 | -
12-methyl-trans-tridec-2-enoyl-ACP:NAD+ oxidoreductase (A-specific) | NADH + H+ + 12-methyl-trans-tridec-2-enoyl-ACP -> NAD + 12-methyl-tridecanoyl-ACP | cytosol | 1.3.1.0 | peg.874 | -
12-methyl-tridecanoyl-ACP:malonyl-[acyl-carrier-protein] C-acyltransferase (decarboxylating) | H+ + Malonyl-acyl-carrierprotein- + 12-methyl-tridecanoyl-ACP -> CO2 + ACP + 14-methyl-3-oxo-pentadecanoyl-ACP | cytosol | 2.3.1.0 | peg.847 and peg.847 and peg.848 | -
14-methyl-3-oxo-pentadecanoyl-ACP:NADP+ oxidoreductase | NADPH + H+ + 14-methyl-3-oxo-pentadecanoyl-ACP <-> NADP + 14-methyl-3-hydroxy-pentadecanoyl-ACP | cytosol | 1.1.1.0 | peg.1158 | -
14-methyl-3-hydroxy-pentadecanoyl-ACP hydro-lyase | 14-methyl-3-hydroxy-pentadecanoyl-ACP <-> H2O + 14-methyl-trans-pentadec-2-enoyl-ACP | cytosol | 4.2.1.0 | peg.1979 | -
14-methyl-trans-pentadec-2-enoyl-ACP:NAD+ oxidoreductase (A-specific) | NADH + H+ + 14-methyl-trans-pentadec-2-enoyl-ACP -> NAD + 14-methyl-pentadecanoyl-ACP | cytosol | 1.3.1.0 | peg.874 | -
Indole-3-acetamide amidohydrolase | H2O + Indole-3-acetamide -> NH3 + Indoleacetate | cytosol | 3.5.1.4 | peg.1916 | -
D-Glucose-ABC transport | H2O [cytosol] + ATP [cytosol] + D-Glucose [extracellular] -> ADP [cytosol] + Phosphate [cytosol] + D-Glucose [cytosol] + H+ [cytosol] | several | 7.5.2.- | peg.178 and peg.179 and peg.180 and peg.178 and peg.179 and peg.178 and peg.179 and peg.180 and peg.181 | -
6-Phospho-beta-D-glucosyl-(1,4)-D-gluxose glucohydrolase | H2O + cellobiose 6-phoshate <-> D-Glucose + D-glucose-6-phosphate | cytosol | 3.2.1.86 | peg.234 | -
Glucose-phosphotransferase (PTS) system | D-Glucose [extracellular] + Phosphoenolpyruvate [cytosol] <-> Pyruvate [cytosol] + D-glucose-6-phosphate [cytosol] | several | 2.7.1.69 | (peg.1351) or (peg.153) or (peg.2404) | -
Galactitol transport via PEP:Pyr PTS | Phosphoenolpyruvate [cytosol] + Dulcose [extracellular] <-> Pyruvate [cytosol] + Galactitol 1-phosphate [cytosol] | several | - | peg.211 and peg.212 and peg.213 and peg.211 and peg.212 and peg.211 | -
D-fructose transport via PEP:Pyr PTS | Phosphoenolpyruvate [cytosol] + D-Fructose [extracellular] <-> Pyruvate [cytosol] + D-fructose-1-phosphate [cytosol] | several | 2.7.1.69 | peg.660 | -
N-Acetyl-D-glucosamine transport via PEP:Pyr PTS | Phosphoenolpyruvate [cytosol] + N-Acetyl-D-glucosamine [extracellular] <-> Pyruvate [cytosol] + N-Acetyl-D-glucosamine 6-phosphate [cytosol] | several | - | (peg.1638) or (peg.233) | -
trehalose transport via PEP:Pyr PTS | Phosphoenolpyruvate [cytosol] + TRHL [extracellular] <-> Pyruvate [cytosol] + Trehalose 6-phosphate [cytosol] | several | 2.7.1.69 | peg.425 | -
D-mannose transport via PEP:Pyr PTS | Phosphoenolpyruvate [cytosol] + D-Mannose [extracellular] <-> Pyruvate [cytosol] + D-mannose-6-phosphate [cytosol] | several | 2.7.1.69 | peg.2507 | -
sucrose transport via PEP:Pyr PTS | Phosphoenolpyruvate [cytosol] + Sucrose [extracellular] <-> Pyruvate [cytosol] + 6-Phosphosucrose [cytosol] | several | - | peg.2248 | -
mannitol transport via PEP:Pyr PTS | Phosphoenolpyruvate [cytosol] + D-Mannitol [extracellular] <-> Pyruvate [cytosol] + D-mannitol-1-phosphate [cytosol] | several | 2.7.1.69 | peg.2034 and peg.2036 and peg.2034 | -
maltose transport via PEP:Pyr PTS | Phosphoenolpyruvate [cytosol] + Maltose [extracellular] <-> Pyruvate [cytosol] + maltose-6-phosphate [cytosol] | several | - | peg.207 | -
D-Fructose 1-phosphate D-glyceraldehyde-3-phosphate-lyase | D-fructose-1-phosphate <-> Glycerone-phosphate + D-Glyceraldehyde | cytosol | 4.1.2.13 | peg.2005 | -
Glycerone phosphate phosphohydrolase (alkaline optimum) | H2O + Glycerone-phosphate -> Phosphate + H+ + Glycerone | cytosol | 3.1.3.1 | peg.2492 | -
alpha-D-Glucose 6-phosphate ketol-isomerase | D-glucose-6-phosphate <-> beta-D-Glucose 6-phosphate | cytosol | 5.1.3.15 | peg.826 | -
Salicin 6-phosphate glucohydrolase | H2O + Salicin-6P <-> D-glucose-6-phosphate + Saligenin | cytosol | 3.2.1.86 | peg.234 | -
Arbutin 6-phosphate glucohydrolase | H2O + Arbutin-6P <-> D-glucose-6-phosphate + Quinol | cytosol | 3.2.1.86 | peg.234 | -
FACOAL170(ISO) | ATP + CoA + H+ + fa11 -> PPi + AMP + fa11coa | cytosol | 6.2.1.3 | (peg.528) or (peg.199) | -
L-Arabinose-ABC transport | H2O [cytosol] + ATP [cytosol] + L-Arabinose [extracellular] -> ADP [cytosol] + Phosphate [cytosol] + H+ [cytosol] + L-Arabinose [cytosol] | several | - | peg.178 | -
L-Arabitol:NADP+ 1-oxidoreductase | NADP + L-Lyxitol <-> NADPH + H+ + L-Arabinose | cytosol | 1.1.1.21 | (peg.663) or (peg.1695) | -
Dipeptide transport via ABC system (met-ala) | H2O [cytosol] + ATP [cytosol] + met-L-ala-L [extracellular] -> ADP [cytosol] + Phosphate [cytosol] + H+ [cytosol] + met-L-ala-L [cytosol] | several | 3.A.1.5.- | peg.172 | -
L-Glutamine-ABC transport | H2O [cytosol] + ATP [cytosol] + L-Glutamine [extracellular] -> ADP [cytosol] + Phosphate [cytosol] + L-Glutamine [cytosol] + H+ [cytosol] | several | 3.6.3.21, 7.4.2.1 | peg.1764 | -